NP_bin_27_pep (JianfengLiu1/Biohydrogen_GEMs_iMeta): genome-scale metabolic model of an organism or community that the file does not name
File NP_bin_27_pep.xml in the GitHub repository JianfengLiu1/Biohydrogen_GEMs_iMeta.

The model has 733 reactions, 560 metabolites and 254 genes. Metabolites by compartment: cytosol 394, extracellular space 117, periplasm 49.
The model file names no subsystems; reactions are grouped by the subsystem or pathway that their identifiers have in BiGG, VMH, KEGG or MetaCyc, so a group may be only a fragment of its pathway.

Subsystems (reactions, genes):
- Reactions with no subsystem: 132, 6
- Transport: 52, 48
- Cofactor and Prosthetic Group Biosynthesis: 49, 30
- Nucleotide Salvage Pathway: 45, 12
- Transport, Inner Membrane: 32, 15
- Transport, extracellular: 28, 5
- Transport, Outer Membrane Porin: 26, 1
- Alternate Carbon Metabolism: 25, 12
- Cell Envelope Biosynthesis: 25, 5
- Purine and Pyrimidine Biosynthesis: 21, 14
- Membrane Lipid Metabolism: 16, 1
- Tyrosine, Tryptophan, and Phenylalanine Metabolism: 16, 13
- Valine, leucine, and isoleucine metabolism: 15, 10
- Threonine and Lysine Metabolism: 12, 8
- Histidine metabolism: 11, 11
- Glycolysis / Gluconeogenesis: 11, 14
- ATP-driven transport: 10, 4
- Transport, Outer Membrane: 10, 0
- Arginine and proline metabolism: 9, 8
- Oxidative Phosphorylation: 8, 6
- Methionine Metabolism: 7, 4
- Glutamate metabolism: 7, 7
- Inorganic Ion Transport and Metabolism: 7, 3
- Amino Acid Metabolism: 6, 3
- Nucleotide Metabolism: 6, 0
- Citric Acid Cycle: 6, 7
- Fructose and mannose metabolism: 5, 2
- Amino acids and related molecules: 5, 2
- Fatty Acid Metabolism: 5, 0
- Cofactor and Prosthetic Group Metabolism: 5, 3
- Transport of unknown mechanism: 4, 0
- Pyruvate metabolism: 4, 6
- Vitamins and Cofactor Biosynthesis: 4, 2
- Nitrogen metabolism: 4, 3
- Alanine and Aspartate Metabolism: 4, 7
- Exchange and demand reactions: 4, 0
- Galactose metabolism: 4, 1
- Sterol Biosynthesis: 4, 2
- Glycine and Serine Metabolism: 4, 2
- Murein Recycling: 3, 2
- Carbohydrate Metabolism: 3, 2
- Cysteine Metabolism: 3, 4
- Purine metabolism: 3, 1
- Fatty acid activation: 3, 2
- Anaplerotic Reactions: 3, 2
- Pentose phosphate pathway: 3, 2
- PHAs Metabolism: 3, 0
- Central Metabolism: 2, 2
- Glycerophospholipid metabolism: 2, 0
- Fatty Acid Degradation: 2, 2
- Nucleotides: 2, 1
- Thiamine metabolism: 2, 1
- Butanoate metabolism: 2, 1
- Sulfur metabolism: 2, 0
- Phenylalanine, tyrosine and tryptophan biosynthesis: 2, 2
- Starch and sucrose metabolism: 2, 1
- Aromatic Compound degradation: 2, 0
- ROS Detoxification: 2, 2
- Amino acid metabolism: Valine, Leucine and Isoleucine biosynthesis: 2, 1
- Oxidoreduction of electron transfer metabolites: 2, 2
- NAD Metabolism: 2, 2
- Biomass and maintenance functions: 2, 1
- Urea cycle and metabolism of amino groups: 1, 0
- Transport, ABC system: 1, 1
- Lipids: 1, 0
- Propanoate metabolism: 1, 1
- Alternate Carbon, Butanediol Metabolism: 1, 1
- Nucleotides and nucleic acids: 1, 0
- Vitamins & Cofactor Biosynthesis: 1, 1
- Ubiquinone Biosynthesis: 1, 0
- Cofactor and Prosthetic Group Biosynthesis, Pantothenate and CoA Biosynthesis: 1, 0
- Nicotinate and nicotinamide metabolism: 1, 1
- Secondary transporters: 1, 0
- Pyrimidine metabolism: 1, 1
- One carbon pool by folate: 1, 0
- Methane metabolism: 1, 2
- Iron uptake and metabolism: 1, 0
- Folate Metabolism: 1, 1
- Hydrogen production: 1, 1
- Nitrite metabolism: 1, 1
- Membrane bioenergetics: 1, 0
- Cholesterol metabolism: 1, 1
- Energy Metabolism: 1, 1
- Citrate cycle (TCA cycle): 1, 0
- Other: 1, 0
- TCA cycle: 1, 1
- Energy Production and Conversion: 1, 1
- Alternate Carbon and Nitrogen source, Amines and Polyamines Metabolism: 1, 0
- PEP-dependent transporter: 1, 0
- Tryptophan metabolism: 1, 2
- Aminosugar metabolism: 1, 2
- UREA CYCLE: 1, 0
- Channel-type facilitator: 1, 1

Biomass reaction Biomass reaction: 0.000223 10-Formyltetrahydrofolate + 0.513689 L-Alanine + 0.000223 S-Adenosyl-L-methionine + 0.295792 L-Arginine + 0.241055 L-Asparagine + 0.241055 L-Aspartate + 54.1248 ATP + 0.005205 Calcium + 0.005205 Chloride + 0.000576 Coenzyme A + 0.0001 Co2+ + 0.133508 CTP + 0.000709 Copper + 0.09158 L-Cysteine + 0.026166 DATP + 0.027017 DCTP + 0.027017 DGTP + 0.026166 DTTP + 0.000223 Flavin adenine dinucleotide oxidized + 0.006715 Fe2+ + 0.007808 Iron (Fe3+) + 0.26316 L-Glutamine + 0.26316 L-Glutamate + 0.612638 Glycine + 0.215096 GTP + 48.6015 H2O + 0.094738 L-Histidine + 0.290529 L-Isoleucine + 0.195193 Potassium + 0.450531 L-Leucine + 0.343161 L-Lysine + 0.153686 L-Methionine + 0.008675 Magnesium + 0.000223 5,10-Methylenetetrahydrofolate + 0.000691 Manganese + 0.0001 Menaquinol 8 + 0.001831 Nicotinamide adenine dinucleotide + 0.000447 Nicotinamide adenine dinucleotide phosphate + 0.185265 L-Phenylalanine + 0.221055 L-Proline + 0.000223 Pyridoxal 5'-phosphate + 0.000223 Riboflavin C17H20N4O6 + 0.215792 L-Serine + 0.004338 Sulfate + 0.000223 5,6,7,8-Tetrahydrofolate + 0.000223 Thiamine diphosphate + 0.253687 L-Threonine + 0.056843 L-Tryptophan + 0.137896 L-Tyrosine + 0.1 Undecaprenyl-diphospho-N-acetylmuramoyl-(N-acetylglucosamine)-L-ala-D-glu-meso-2,6-diaminopimeloyl-D-ala-D-ala + 0.144104 UTP + 0.423162 L-Valine + 0.000341 Zinc => 53.95 ADP + 53.95 H+ + 53.9457 Phosphate + 0.773903 Diphosphate